Benzoxazinoid biosynthesis in Azobacteroides pseudotrichonymphae genomovar. CFP2
Subsystem of Path2Models BMID000000141233, a genome-scale metabolic model of Azobacteroides pseudotrichonymphae genomovar. CFP2. It holds 1 reaction and 1 gene.
The model assigns no subsystems; reactions are grouped by the KEGG pathway of their KEGG reaction, so a group may be only a fragment of its pathway. Arrows are two-way because the pipeline did not curate directions.

reaction | equation | compartment | EC | gene rule | PMID
(1S,2R)-1-C-(indol-3-yl)glycerol 3-phosphate D-glyceraldehyde-3-phosphate-lyase | indole + D-glyceraldehyde 3-phosphate <=> (1S,2R)-1-C-(indol-3-yl)glycerol 3-phosphate(2-) | intracellular | 4.1.2.8, 4.2.1.20 | CFPG_393 | -